bin24.fa_assembly.RAST.mdl (vicru93/Community-scale-metabolic-modelling-in-AD): Purine metabolism
Organism: an organism or community that the file does not name
42 reactions and 50 genes.
The model file names no subsystems; reactions are grouped by the subsystem or pathway that their identifiers have in BiGG, VMH, KEGG or MetaCyc, so a group may be only a fragment of its pathway.

reaction | equation | compartment | EC | gene rule | PMID
rxn01358_c0: inosine:phosphate alpha-D-ribosyltransferase | Phosphate + Inosine <=> HYXN + Ribose 1-phosphate | cytosol | 2.4.2.1, 2.4.2.15 | bin24.fa_assembly.RAST.CDS.102 and bin24.fa_assembly.RAST.CDS.102_mRNA and bin24.fa_assembly.RAST.CDS.316_mRNA and bin24.fa_assembly.RAST.CDS.316 | -
rxn00836_c0: IMP:diphosphate phospho-D-ribosyltransferase | PRPP + HYXN => PPi + H+ + IMP | cytosol | 2.4.2.8 | bin24.fa_assembly.RAST.CDS.879 and bin24.fa_assembly.RAST.CDS.879_mRNA | -
rxn00834_c0: IMP:NAD+ oxidoreductase | H2O + NAD + IMP <=> NADH + H+ + XMP | cytosol | 1.1.1.205 | bin24.fa_assembly.RAST.CDS.98 and bin24.fa_assembly.RAST.CDS.1487 | -
rxn00917_c0: Xanthosine-5'-phosphate:L-glutamine amido-ligase (AMP-forming) | H2O + ATP + L-Glutamine + XMP => PPi + AMP + L-Glutamate + 3 H+ + GMP | cytosol | 6.3.5.2 | bin24.fa_assembly.RAST.CDS.1256 or bin24.fa_assembly.RAST.CDS.1256 | -
rxn00239_c0: ATP:GMP phosphotransferase | ATP + H+ + GMP <=> ADP + GDP | cytosol | 2.7.4.8 | bin24.fa_assembly.RAST.CDS.372_mRNA and bin24.fa_assembly.RAST.CDS.372 | -
rxn01297_c0: hypoxanthine:NAD+ oxidoreductase | H2O + NAD + HYXN <=> NADH + H+ + XAN | cytosol | 1.17.1.4 | bin24.fa_assembly.RAST.CDS.1011_mRNA and bin24.fa_assembly.RAST.CDS.622 and bin24.fa_assembly.RAST.CDS.622_mRNA and bin24.fa_assembly.RAST.CDS.620 and bin24.fa_assembly.RAST.CDS.620_mRNA and bin24.fa_assembly.RAST.CDS.621 and bin24.fa_assembly.RAST.CDS.1011 and bin24.fa_assembly.RAST.CDS.621_mRNA | -
rxn01522_c0: xanthine:NAD+ oxidoreductase | H2O + NAD + XAN => NADH + H+ + Urate | cytosol | 1.17.1.4, 1.1.1.204 | bin24.fa_assembly.RAST.CDS.1011_mRNA and bin24.fa_assembly.RAST.CDS.622 and bin24.fa_assembly.RAST.CDS.622_mRNA and bin24.fa_assembly.RAST.CDS.620 and bin24.fa_assembly.RAST.CDS.620_mRNA and bin24.fa_assembly.RAST.CDS.621 and bin24.fa_assembly.RAST.CDS.1011 and bin24.fa_assembly.RAST.CDS.621_mRNA | -
rxn01545_c0: Xanthosine ribohydrolase | H2O + Xanthosine <=> D-Ribose + XAN | cytosol | 3.2.2.1, 3.2.2.8 | bin24.fa_assembly.RAST.CDS.1419 and bin24.fa_assembly.RAST.CDS.988 and bin24.fa_assembly.RAST.CDS.1419_mRNA and bin24.fa_assembly.RAST.CDS.988_mRNA | -
rxn01299_c0: Inosine ribohydrolase | H2O + Inosine <=> D-Ribose + HYXN | cytosol | 3.2.2.1, 3.2.2.2, 3.2.2.8 | bin24.fa_assembly.RAST.CDS.1419 and bin24.fa_assembly.RAST.CDS.988 and bin24.fa_assembly.RAST.CDS.1419_mRNA and bin24.fa_assembly.RAST.CDS.988_mRNA | -
rxn01226_c0: Guanosine ribohydrolase | H2O + Guanosine <=> D-Ribose + Guanine | cytosol | 3.2.2.1, 3.2.2.8 | bin24.fa_assembly.RAST.CDS.1419 and bin24.fa_assembly.RAST.CDS.988 and bin24.fa_assembly.RAST.CDS.1419_mRNA and bin24.fa_assembly.RAST.CDS.988_mRNA | -
rxn01548_c0: guanosine:phosphate alpha-D-ribosyltransferase | Phosphate + Guanosine <=> Guanine + Ribose 1-phosphate | cytosol | 2.4.2.1, 2.4.2.15 | bin24.fa_assembly.RAST.CDS.102 and bin24.fa_assembly.RAST.CDS.102_mRNA and bin24.fa_assembly.RAST.CDS.316_mRNA and bin24.fa_assembly.RAST.CDS.316 | -
rxn00915_c0: GMP:diphosphate 5-phospho-alpha-D-ribosyltransferase | PRPP + Guanine => PPi + H+ + GMP | cytosol | 2.4.2.22, 2.4.2.7, 2.4.2.8 | bin24.fa_assembly.RAST.CDS.879 and bin24.fa_assembly.RAST.CDS.879_mRNA | -
rxn01446_c0: Deoxyguanosine:orthophosphate ribosyltransferase | Phosphate + Deoxyguanosine <=> Guanine + deoxyribose-1-phosphate | cytosol | 2.4.2.4, 2.4.2.1 | bin24.fa_assembly.RAST.CDS.102 and bin24.fa_assembly.RAST.CDS.102_mRNA and bin24.fa_assembly.RAST.CDS.316_mRNA and bin24.fa_assembly.RAST.CDS.316 | -
rxn01225_c0: Guanine aminohydrolase | H2O + H+ + Guanine => NH3 + XAN | cytosol | 3.5.4.3 | bin24.fa_assembly.RAST.CDS.1206_mRNA and bin24.fa_assembly.RAST.CDS.508 and bin24.fa_assembly.RAST.CDS.1206 | -
rxn01649_c0: Xanthosine:orthophosphate ribosyltransferase | Phosphate + Xanthosine <=> XAN + Ribose 1-phosphate | cytosol | 2.4.2.1, 2.4.2.- | bin24.fa_assembly.RAST.CDS.102 and bin24.fa_assembly.RAST.CDS.102_mRNA and bin24.fa_assembly.RAST.CDS.316_mRNA and bin24.fa_assembly.RAST.CDS.316 | -
rxn01138_c0: Adenosine:phosphate alpha-D-ribosyltransferase | Phosphate + Adenosine <=> Adenine + Ribose 1-phosphate | cytosol | 2.4.2.1 | bin24.fa_assembly.RAST.CDS.102 and bin24.fa_assembly.RAST.CDS.102_mRNA and bin24.fa_assembly.RAST.CDS.316_mRNA and bin24.fa_assembly.RAST.CDS.316 | -
rxn00926_c0: Adenine aminohydrolase | H2O + H+ + Adenine => NH3 + HYXN | cytosol | 3.5.4.2 | bin24.fa_assembly.RAST.CDS.912_mRNA and bin24.fa_assembly.RAST.CDS.110_mRNA and bin24.fa_assembly.RAST.CDS.912 and bin24.fa_assembly.RAST.CDS.110 | -
rxn01985_c0: Deoxyinosine:orthophosphate ribosyltransferase | Phosphate + Deoxyinosine <=> HYXN + deoxyribose-1-phosphate | cytosol | 2.4.2.4, 2.4.2.1 | bin24.fa_assembly.RAST.CDS.102 and bin24.fa_assembly.RAST.CDS.102_mRNA and bin24.fa_assembly.RAST.CDS.316_mRNA and bin24.fa_assembly.RAST.CDS.316 | -
rxn01859_c0: Deoxyadenosine:orthophosphate ribosyltransferase | Phosphate + Deoxyadenosine <=> Adenine + deoxyribose-1-phosphate | cytosol | 2.4.2.1 | bin24.fa_assembly.RAST.CDS.102 and bin24.fa_assembly.RAST.CDS.102_mRNA and bin24.fa_assembly.RAST.CDS.316_mRNA and bin24.fa_assembly.RAST.CDS.316 | -
rxn01962_c0: XTP pyrophosphohydrolase | H2O + XTP => PPi + 2 H+ + XMP | cytosol | 3.6.1.-, 3.6.1.19, 3.6.1.66 | bin24.fa_assembly.RAST.CDS.492 | -
rxn00242_c0: guanosine-3',5'-bis(diphosphate) 3'-diphosphohydrolase | H2O + Guanosine 3',5'-bis(diphosphate) => PPi + GDP | cytosol | 3.1.7.2 | bin24.fa_assembly.RAST.CDS.248 | -
rxn00514_c0: Inosine 5'-triphosphate pyrophosphohydrolase | H2O + ITP => PPi + 2 H+ + IMP | cytosol | 3.6.1.-, 3.6.1.8, 3.6.1.19 | bin24.fa_assembly.RAST.CDS.492 | -
rxn00097_c0: ATP:AMP phosphotransferase | ATP + AMP + H+ <=> 2 ADP | cytosol | 2.7.4.3 | bin24.fa_assembly.RAST.CDS.161 and bin24.fa_assembly.RAST.CDS.161_mRNA | -
rxn01354_c0: dGTP:pyruvate 2-O-phosphotransferase | Pyruvate + dGTP <=> Phosphoenolpyruvate + H+ + dGDP | cytosol | 2.7.1.40 | bin24.fa_assembly.RAST.CDS.435 and bin24.fa_assembly.RAST.CDS.435_mRNA | -
rxn00840_c0: dATP:pyruvate 2-O-phosphotransferase | Pyruvate + dATP <=> Phosphoenolpyruvate + H+ + dADP | cytosol | 2.7.1.40 | bin24.fa_assembly.RAST.CDS.435 and bin24.fa_assembly.RAST.CDS.435_mRNA | -
rxn01127_c0: ATP:dAMP phosphotransferase | ATP + H+ + dAMP <=> ADP + dADP | cytosol | 2.7.4.3, 2.7.4.11 | bin24.fa_assembly.RAST.CDS.161 and bin24.fa_assembly.RAST.CDS.161_mRNA | -
rxn01509_c0: ATP:(d)GMP phosphotransferase | ATP + H+ + dGMP <=> ADP + dGDP | cytosol | 2.7.4.12, 2.7.4.8 | bin24.fa_assembly.RAST.CDS.372_mRNA and bin24.fa_assembly.RAST.CDS.372 | -
rxn01352_c0: dGTP triphosphohydrolase | H2O + dGTP <=> Deoxyguanosine + Triphosphate | cytosol | 3.1.5.1 | bin24.fa_assembly.RAST.CDS.139_mRNA and bin24.fa_assembly.RAST.CDS.139 | -
rxn00304_c0: GTP:pyruvate 2-O-phosphotransferase | Pyruvate + GTP => GDP + Phosphoenolpyruvate + H+ | cytosol | 2.7.1.40 | bin24.fa_assembly.RAST.CDS.435 and bin24.fa_assembly.RAST.CDS.435_mRNA | -
rxn00303_c0: ATP:GTP 3'-diphosphotransferase | ATP + GTP => AMP + 2 H+ + Guanosine 5'-triphosphate,3'-diphosphate | cytosol | 2.7.6.5 | bin24.fa_assembly.RAST.CDS.248 | -
rxn00101_c0: Urea amidohydrolase | H2O + 2 H+ + Urea => CO2 + 2 NH3 | cytosol | 3.5.1.5 | (bin24.fa_assembly.RAST.CDS.1495 and bin24.fa_assembly.RAST.CDS.1495_mRNA) or (bin24.fa_assembly.RAST.CDS.1493_mRNA and bin24.fa_assembly.RAST.CDS.1493) or (bin24.fa_assembly.RAST.CDS.1494 and bin24.fa_assembly.RAST.CDS.1494_mRNA) | -
rxn03084_c0: 5'-Phosphoribosylformylglycinamide:L-glutamine amido-ligase (ADP-forming) | H2O + ATP + L-Glutamine + N-Formyl-GAR => ADP + Phosphate + L-Glutamate + H+ + 5'-Phosphoribosylformylglycinamidine | cytosol | 6.3.5.3 | bin24.fa_assembly.RAST.CDS.765 | -
rxn05233_c0: 2'-Deoxyguanosine 5'-diphosphate:oxidized-thioredoxin 2'-oxidoreductase | GDP + trdrd => H2O + dGDP + trdox | cytosol | 1.17.4.1 | bin24.fa_assembly.RAST.CDS.532 and bin24.fa_assembly.RAST.CDS.696 and bin24.fa_assembly.RAST.CDS.1265 | -
rxn00114_c0: ATP:carbamate phosphotransferase | ATP + CO2 + NH3 <=> ADP + 2 H+ + Carbamoylphosphate | cytosol | 2.7.2.2 | bin24.fa_assembly.RAST.CDS.1482_mRNA and bin24.fa_assembly.RAST.CDS.1482 | -
rxn02518_c0: 2'-Deoxyinosine-5'-triphosphate pyrophosphohydrolase | H2O + dITP => PPi + 2 H+ + dIMP | cytosol | 3.6.1.-, 3.6.1.19 | bin24.fa_assembly.RAST.CDS.492 | -
rxn04457_c0: rxn04457 | 5-Hydroxy-2-oxo-4-ureido-2,5-dihydro-1H-imidazole-5-carboxylate => CO2 + (R)-Allantoin | cytosol | - | - | -
rxn00062_c0: ATP hydrolysis | ATP + H2O => ADP + Phosphate + H+ | cytosol | 3.6.3.50, 3.6.4.5, 3.6.3.24, 3.6.3.20, 3.6.3.38, 3.6.3.51, 3.6.3.52, 3.6.3.53, 3.6.3.47, 3.6.3.54, 3.6.3.11, 3.6.3.29, 3.6.3.18, 3.6.1.3, 3.6.3.28, 3.6.1.15, 3.6.3.30, 3.6.3.42, 3.6.3.21, 3.6.3.16, 3.6.3.46, 3.6.3.48, 3.6.3.5, 3.6.3.19, 3.6.3.27, 3.6.4.11, 3.6.3.15, 3.6.3.2, 3.6.3.40, 3.6.3.43, 3.6.3.35, 3.6.3.36, 3.6.3.8, 3.6.3.17, 3.6.4.2, 3.6.3.31, 3.6.4.3, 3.6.4.12, 3.6.3.9, 3.6.4.1, 3.6.3.37, 3.6.3.25, 3.6.3.49, 3.6.3.23, 3.6.3.39, 3.6.3.12, 3.6.3.14, 3.6.3.44, 3.6.1.5, 3.6.3.4, 3.6.4.13, 3.6.4.10, 3.6.1.8, 3.6.3.33, 3.6.3.26, 3.6.4.7, 3.6.4.9, 3.6.4.4, 3.6.3.32, 3.6.3.55, 3.6.3.22, 3.6.3.7, 3.6.3.34, 3.6.3.1, 3.6.4.6, 3.6.3.3, 3.6.3.10, 3.6.4.8, 3.6.3.6, 3.6.3.41 | - | -
rxn00237_c0: ATP:GDP phosphotransferase | ATP + GDP => ADP + GTP | cytosol | 2.7.4.6 | - | -
rxn01508_c0: ATP:deoxyadenosine 5'-phosphotransferase | ATP + Deoxyadenosine => ADP + H+ + dAMP | cytosol | 2.7.1.76 | - | -
rxn03137_c0: 10-Formyltetrahydrofolate:5'-phosphoribosyl-5-amino-4-imidazolecarboxamide formyltransferase | 10-Formyltetrahydrofolate + AICAR => Tetrahydrofolate + FAICAR | cytosol | 2.1.2.3 | - | -
rxn00832_c0: IMP 1,2-hydrolase (decyclizing) | FAICAR => H2O + IMP | cytosol | 2.1.2.3, 3.5.4.10 | - | -
rxn00134_c0: ATP:adenosine 5'-phosphotransferase | ATP + Adenosine => ADP + AMP + H+ | cytosol | 2.7.1.74, 2.7.1.20 | - | -